AGORA2 Enterococcus faecalis B1249: Fatty acid oxidation
Organism: Enterococcus faecalis B1249
3 reactions and 5 genes.

1. Acetyl Coenzyme A Carboxylase (ACCOAC), EC 6.4.1.2
   Acetyl-CoA + ATP + Bicarbonate → ADP + proton + Malonyl-CoA + hydrogenphosphate  (cytosol)
   Genes: SO3_RS05780

2. Malonyl Coenzyme A-Acp Transacylase (MCOATA), EC 2.3.1.85
   acyl carrier protein + Malonyl-CoA ⇌ Coenzyme A + Malonyl-[acyl-carrier protein]  (cytosol)
   Genes: SO3_RS19765

3. Acetyl Coenzyme A Acp Transacylase (ACOATA), EC 2.3.1.38
   acyl carrier protein + Acetyl-CoA ⇌ Acetyl-ACP + Coenzyme A  (cytosol)
   Genes: (SO3_RS19755 or SO3_RS07030) and SO3_RS19780

Genes: SO3_RS05780, SO3_RS19755, SO3_RS07030, SO3_RS19780, SO3_RS19765